AGORA2 Lactobacillus johnsonii pf01: N-glycan degradation
Organism: Lactobacillus johnsonii pf01
6 reactions and 6 genes.
Reactions are grouped by the subsystem they have in other AGORA2 strains.

1. CMP-N-acetylneuraminate:alpha-N-acetylneuraminyl-2,3-beta-D-galactoside alpha-2,8-N-acetylneuraminyltransferase
   CMP-N-acetyl-beta-neuraminate(2-) + alpha-N-acetylneuraminosyl-(2->3)-beta-D-galactosyl-(1->4)-beta-D-glucosylceramide(1-) ⇌ CMP + GD3 + H+  (cytoplasm)
   Genes: PF01_RS02000

2. CMP-N-acetylneuraminate:alpha-N-acetylneuraminyl-2,3-beta-D-galactoside alpha-2,8-N-acetylneuraminyltransferase
   alpha-N-Acetylneuraminyl-2,3-beta-D-galactosyl-R + CMP-N-acetyl-beta-neuraminate(2-) ⇌ alpha-N-Acetylneuraminyl-2,8-alpha-N-acetylneuraminyl-2,3-beta-D- galactosyl-R + CMP + H+  (cytoplasm)
   Genes: PF01_RS02000

3. Acylneuraminyl hydrolase
   N-acetylneuraminate + GT1b ⇌ GQ1 + H2O  (cytoplasm)
   Genes: WP_004896769.1 or PF01_RS00445 or PF01_RS08425

4. Acylneuraminyl hydrolase
   N-acetylneuraminate + D-galactosyl-N-acylsphingosine + H+ ⇌ N-Acetylneuraminyl-Galactosylceramide + H2O  (cytoplasm)
   Genes: PF01_RS08425 or WP_004896769.1 or PF01_RS00445

5. Dolichyl-beta-D-mannosyl-phosphate dolichylphosphohydrolase
   Dolichyl phosphate D-mannose, human liver homolog + 10 H2O ⇌ dolichyl phosphate(2-) + 10 H+ + 10 D-Mannose  (cytoplasm)

6. D-Galactosyl-N-acetyl-D-galactosaminyl-(N-acetylneuraminyl)-D- galactosyl-D-glucosylceramide galactohydrolase
   ganglioside GM1 + H2O ⇌ N-Acetyl-D-galactosaminyl-1,4-beta-N-acetylneuraminyl-2,3-alpha-D- galactosyl-1,4-beta-D-glucosylceramide + D-Galactose  (cytoplasm)
   Genes: PF01_RS01135 or WP_004896894.1

Genes: PF01_RS02000, WP_004896769.1, PF01_RS00445, PF01_RS08425, PF01_RS01135, WP_004896894.1